Nitrotoluene degradation - Brucella canis RM6/66
KEGG pathway bcar00633
Organism: Brucella canis RM6/66 (Prokaryotes > Bacteria > Alphaproteobacteria > Brucella)
Projected from a reference pathway through KEGG orthologs, so not all of it need apply to this organism.
Class: Metabolism > Xenobiotics biodegradation and metabolism

Reactions
Trinitrotoluene => 4-Hydroxylamino-2,6-dinitrotoluene. Trinitrotoluene + 2 NADPH + 2 H+ <=> 4-Hydroxylamino-2,6-dinitrotoluene + 2 NADP+ + H2O (R08014, EC 1.-.-.-). Catalysed by N-ethylmaleimide reductase: DK60_2592.
Trinitrotoluene => 4-Hydroxylamino-2,6-dinitrotoluene. Trinitrotoluene + 2 NADH + 2 H+ <=> 4-Hydroxylamino-2,6-dinitrotoluene + 2 NAD+ + H2O (R08017, EC 1.-.-.-). Catalysed by N-ethylmaleimide reductase: DK60_2592.
Trinitrotoluene => 2-Hydroxylamino-4,6-dinitrotoluene. Trinitrotoluene + 2 NADH + 2 H+ <=> 2-Hydroxylamino-4,6-dinitrotoluene + 2 NAD+ + H2O (R08042, EC 1.-.-.-). Catalysed by N-ethylmaleimide reductase: DK60_2592.
